A KEGG organism pathway
Organism: Prochlorococcus marinus subsp. marinus CCMP1375 (Prokaryotes > Bacteria > Cyanobacteriota > Prochlorococcus)
Genes are placed on KEGG's reference pathway by orthology. The organism may not use every step.

Reaction sequence 1:
1) 5-Phospho-alpha-D-ribose 1-diphosphate + L-Glutamine => 5-Phosphoribosylamine. 5-Phosphoribosylamine + Diphosphate + L-Glutamate <=> L-Glutamine + 5-Phospho-alpha-D-ribose 1-diphosphate + H2O (R01072, EC 2.4.2.14). Catalysed by amidophosphoribosyltransferase: purF (Pro_0004).
2) 5-Phosphoribosylamine => 5'-Phosphoribosylglycinamide. ATP + 5-Phosphoribosylamine + Glycine <=> ADP + Orthophosphate + 5'-Phosphoribosylglycinamide (R04144, EC 6.3.4.13). Catalysed by phosphoribosylamine---glycine ligase: purD (Pro_1421).
3) 5'-Phosphoribosylglycinamide => 5'-Phosphoribosyl-N-formylglycinamide. 10-Formyltetrahydrofolate + 5'-Phosphoribosylglycinamide <=> Tetrahydrofolate + 5'-Phosphoribosyl-N-formylglycinamide (R04325, EC 2.1.2.2). Catalysed by phosphoribosylglycinamide formyltransferase 1: purN (Pro_0945). Alternatively: Formate + ATP + 5'-Phosphoribosylglycinamide <=> ADP + Orthophosphate + 5'-Phosphoribosyl-N-formylglycinamide (R06974, EC 6.3.1.21). Catalysed by phosphoribosylglycinamide formyltransferase 2: purT (Pro_1184).
4) 5'-Phosphoribosyl-N-formylglycinamide => 2-(Formamido)-N1-(5'-phosphoribosyl)acetamidine. ATP + 5'-Phosphoribosyl-N-formylglycinamide + L-Glutamine + H2O <=> ADP + Orthophosphate + 2-(Formamido)-N1-(5'-phosphoribosyl)acetamidine + L-Glutamate (R04463, EC 6.3.5.3). Catalysed by phosphoribosylformylglycinamidine synthase subunit PurS: purS (Pro_0853); phosphoribosylformylglycinamidine synthase subunit PurQ / glutaminase: purL (Pro_0854); phosphoribosylformylglycinamidine synthase subunit PurL: purL (Pro_0003).
5) 2-(Formamido)-N1-(5'-phosphoribosyl)acetamidine => Aminoimidazole ribotide. ATP + 2-(Formamido)-N1-(5'-phosphoribosyl)acetamidine <=> ADP + Orthophosphate + Aminoimidazole ribotide (R04208, EC 6.3.3.1). Catalysed by phosphoribosylformylglycinamidine cyclo-ligase: purM (Pro_1745).
6) Aminoimidazole ribotide => 5-Carboxyamino-1-(5-phospho-D-ribosyl)imidazole. ATP + Aminoimidazole ribotide + HCO3- <=> ADP + Orthophosphate + 5-Carboxyamino-1-(5-phospho-D-ribosyl)imidazole (R07404, EC 6.3.4.18). Catalysed by 5-(carboxyamino)imidazole ribonucleotide synthase: purK (Pro_1008).
7) 5-Carboxyamino-1-(5-phospho-D-ribosyl)imidazole <=> 1-(5-Phospho-D-ribosyl)-5-amino-4-imidazolecarboxylate (R07405, EC 5.4.99.18). Catalysed by 5-(carboxyamino)imidazole ribonucleotide mutase: purE (Pro_0191).
8) 1-(5-Phospho-D-ribosyl)-5-amino-4-imidazolecarboxylate <=> 1-(5'-Phosphoribosyl)-5-amino-4-(N-succinocarboxamide)-imidazole. ATP + 1-(5-Phospho-D-ribosyl)-5-amino-4-imidazolecarboxylate + L-Aspartate <=> ADP + Orthophosphate + 1-(5'-Phosphoribosyl)-5-amino-4-(N-succinocarboxamide)-imidazole (R04591, EC 6.3.2.6). Catalysed by phosphoribosylaminoimidazole-succinocarboxamide synthase: purC (Pro_1420).
9) 1-(5'-Phosphoribosyl)-5-amino-4-(N-succinocarboxamide)-imidazole <=> 1-(5'-Phosphoribosyl)-5-amino-4-imidazolecarboxamide. 1-(5'-Phosphoribosyl)-5-amino-4-(N-succinocarboxamide)-imidazole <=> Fumarate + 1-(5'-Phosphoribosyl)-5-amino-4-imidazolecarboxamide (R04559, EC 4.3.2.2). Catalysed by adenylosuccinate lyase: purB (Pro_1619).
10) 1-(5'-Phosphoribosyl)-5-amino-4-imidazolecarboxamide => 1-(5'-Phosphoribosyl)-5-formamido-4-imidazolecarboxamide. 10-Formyltetrahydrofolate + 1-(5'-Phosphoribosyl)-5-amino-4-imidazolecarboxamide <=> Tetrahydrofolate + 1-(5'-Phosphoribosyl)-5-formamido-4-imidazolecarboxamide (R04560, EC 2.1.2.3). Catalysed by phosphoribosylaminoimidazolecarboxamide formyltransferase / IMP cyclohydrolase: purH (Pro_0298).
11) 1-(5'-Phosphoribosyl)-5-formamido-4-imidazolecarboxamide <=> IMP. IMP + H2O <=> 1-(5'-Phosphoribosyl)-5-formamido-4-imidazolecarboxamide (R01127, EC 3.5.4.10). Catalysed by phosphoribosylaminoimidazolecarboxamide formyltransferase / IMP cyclohydrolase: purH.

Reaction sequence 2:
1) IMP => Xanthosine 5'-phosphate. IMP + NAD+ + H2O <=> Xanthosine 5'-phosphate + NADH + H+ (R01130, EC 1.1.1.205). Catalysed by IMP dehydrogenase: guaB (Pro_1138).
2) Xanthosine 5'-phosphate => GMP. ATP + Xanthosine 5'-phosphate + Ammonia <=> AMP + Diphosphate + GMP (R01230, EC 6.3.5.2). Catalysed by GMP synthase (glutamine-hydrolysing): guaA (Pro_0038). Alternatively: ATP + Xanthosine 5'-phosphate + L-Glutamine + H2O <=> AMP + Diphosphate + GMP + L-Glutamate (R01231, EC 6.3.5.2). Catalysed by GMP synthase (glutamine-hydrolysing): guaA.
3) GMP <=> GDP. ATP + GMP <=> ADP + GDP (R00332, EC 2.7.4.8). Catalysed by guanylate kinase: gmk (Pro_0465).
4) GDP <=> GTP. ATP + GDP <=> ADP + GTP (R00330, EC 2.7.4.6). Catalysed by nucleoside-diphosphate kinase: ndk (Pro_0050).

Reaction sequence 3:
1) IMP => N6-(1,2-Dicarboxyethyl)-AMP. GTP + IMP + L-Aspartate <=> GDP + Orthophosphate + N6-(1,2-Dicarboxyethyl)-AMP (R01135, EC 6.3.4.4). Catalysed by adenylosuccinate synthase: purA (Pro_0506).
2) N6-(1,2-Dicarboxyethyl)-AMP => AMP. N6-(1,2-Dicarboxyethyl)-AMP <=> Fumarate + AMP (R01083, EC 4.3.2.2). Catalysed by adenylosuccinate lyase: purB.
3) AMP <=> ADP. ATP + AMP <=> 2 ADP (R00127, EC 2.7.4.3). Catalysed by adenylate kinase: adk (Pro_1693).
4) ADP <=> ATP. ATP + NDP <=> ADP + Nucleoside triphosphate (R00331, EC 2.7.4.6). Catalysed by nucleoside-diphosphate kinase: ndk.

Reaction sequence 4 (genes listed for only part of it):
1) AMP => IMP. Reaction R00181. No gene is listed for this step.
2) IMP => Inosine. IMP + H2O <=> Inosine + Orthophosphate (R01126, EC 3.1.3.5). Catalysed by 5'/3'-nucleotidase: surE (Pro_1345).
3) From the substrate of step 1: AMP => Adenosine. AMP + H2O <=> Adenosine + Orthophosphate (R00183, EC 3.1.3.5). Catalysed by 5'/3'-nucleotidase: surE.
4) Adenosine => Inosine. Adenosine + H2O <=> Inosine + Ammonia (R01560, EC 3.5.4.4). Catalysed by purine-nucleoside/S-methyl-5'-thioadenosine phosphorylase / adenosine deaminase: Pro_0528.
5) Inosine <=> Hypoxanthine. Inosine + Orthophosphate <=> Hypoxanthine + alpha-D-Ribose 1-phosphate (R01863, EC 2.4.2.1). Catalysed by purine-nucleoside/S-methyl-5'-thioadenosine phosphorylase / adenosine deaminase: Pro_0528.
6) Hypoxanthine => Xanthine. Reaction R01768 or R01769. No gene is listed for this step.
7) Xanthine => Urate. Reaction R02103 or R02107. No gene is listed for this step.

Reaction sequence 5 (genes listed for only part of it):
1) GMP => Guanosine. GMP + H2O <=> Guanosine + Orthophosphate (R01227, EC 3.1.3.5). Catalysed by 5'/3'-nucleotidase: surE.
2) Guanosine <=> Guanine. Guanosine + Orthophosphate <=> Guanine + alpha-D-Ribose 1-phosphate (R02147, EC 2.4.2.1). Catalysed by purine-nucleoside/S-methyl-5'-thioadenosine phosphorylase / adenosine deaminase: Pro_0528.
3) Guanine => Xanthine. Reaction R01676. No gene is listed for this step.
4) Xanthine => Urate. Reaction R02103 or R02107. No gene is listed for this step.

Further reactions:
  D-Ribose 5-phosphate => 5-Phospho-alpha-D-ribose 1-diphosphate. ATP + D-Ribose 5-phosphate <=> AMP + 5-Phospho-alpha-D-ribose 1-diphosphate (R01049, EC 2.7.6.1). Catalysed by ribose-phosphate pyrophosphokinase: prsA (Pro_1118).
  1-(5'-Phosphoribosyl)-5-amino-4-imidazolecarboxamide <=> 5-Amino-4-imidazolecarboxyamide. 1-(5'-Phosphoribosyl)-5-amino-4-imidazolecarboxamide + Diphosphate <=> 5-Amino-4-imidazolecarboxyamide + 5-Phospho-alpha-D-ribose 1-diphosphate (R04378, EC 2.4.2.7). Catalysed by adenine phosphoribosyltransferase: apt (Pro_1445).
  dAMP <=> dADP. ATP + dAMP <=> ADP + dADP (R01547, EC 2.7.4.3). Catalysed by adenylate kinase: adk.
  dADP <=> dATP. ATP + dADP <=> ADP + dATP (R01137, EC 2.7.4.6). Catalysed by nucleoside-diphosphate kinase: ndk.
  dAMP <=> Deoxyadenosine. dAMP + H2O <=> Deoxyadenosine + Orthophosphate (R02088, EC 3.1.3.5). Catalysed by 5'/3'-nucleotidase: surE.
  AMP <=> Adenine. AMP + Diphosphate <=> Adenine + 5-Phospho-alpha-D-ribose 1-diphosphate (R00190, EC 2.4.2.7). Catalysed by adenine phosphoribosyltransferase: apt.
  Adenosine <=> Adenine. Adenosine + Orthophosphate <=> Adenine + alpha-D-Ribose 1-phosphate (R01561, EC 2.4.2.1). Catalysed by purine-nucleoside/S-methyl-5'-thioadenosine phosphorylase / adenosine deaminase: Pro_0528.
  Xanthosine 5'-phosphate => Xanthosine. Xanthosine 5'-phosphate + H2O <=> Xanthosine + Orthophosphate (R02719, EC 3.1.3.5). Catalysed by 5'/3'-nucleotidase: surE.
  ADP => P1,P4-Bis(5'-adenosyl)tetraphosphate. ADP + ATP <=> Orthophosphate + P1,P4-Bis(5'-adenosyl)tetraphosphate (R00126, EC 2.7.7.53). Catalysed by sulfate adenylyltransferase (ADP) / ATP adenylyltransferase: APA2 (Pro_0961).
  ATP => dATP. dATP + Thioredoxin disulfide + H2O <=> ATP + Thioredoxin (R02014, EC 1.17.4.2). Catalysed by ribonucleotide reductase, class II: Pro_0815.
  dGDP <=> dGTP. ATP + dGDP <=> ADP + dGTP (R01857, EC 2.7.4.6). Catalysed by nucleoside-diphosphate kinase: ndk.
  dGTP => dGMP. dGTP + H2O <=> dGMP + Diphosphate (R01855, EC 3.6.1.-). Catalysed by XTP/dITP diphosphohydrolase: Pro_0311.
  dGMP <=> Deoxyguanosine. dGMP + H2O <=> Deoxyguanosine + Orthophosphate (R01968, EC 3.1.3.5). Catalysed by 5'/3'-nucleotidase: surE.
  dGMP <=> dGDP. ATP + dGMP <=> ADP + dGDP (R02090, EC 2.7.4.8). Catalysed by guanylate kinase: gmk.
  N6-Succino-2-amino-2'-deoxyadenylate => dZMP. N6-Succino-2-amino-2'-deoxyadenylate <=> dZMP + Fumarate (R12851, EC 4.3.2.2). Catalysed by adenylosuccinate lyase: purB.
  dZMP => dZDP. dZMP + ATP <=> dZDP + ADP (R12852, EC 2.7.4.8). Catalysed by guanylate kinase: gmk.
  dZDP => dZTP. dZDP + ATP <=> dZTP + ADP (R12853, EC 2.7.4.6). Catalysed by nucleoside-diphosphate kinase: ndk.
  GTP => Guanosine 3'-diphosphate 5'-triphosphate. ATP + GTP <=> AMP + Guanosine 3'-diphosphate 5'-triphosphate (R00429, EC 2.7.6.5). Catalysed by GTP diphosphokinase / guanosine-3',5'-bis(diphosphate) 3'-diphosphatase: spoT (Pro_0217).
  Guanosine 3'-diphosphate 5'-triphosphate <=> Guanosine 3',5'-bis(diphosphate). Guanosine 3'-diphosphate 5'-triphosphate + H2O <=> Guanosine 3',5'-bis(diphosphate) + Orthophosphate (R03409, EC 3.6.1.11, 3.6.1.40). Catalysed by exopolyphosphatase / guanosine-5'-triphosphate,3'-diphosphate pyrophosphatase: gppA (Pro_0456).
  Guanosine 3',5'-bis(diphosphate) <=> GDP. Guanosine 3',5'-bis(diphosphate) + H2O <=> GDP + Diphosphate (R00336, EC 3.1.7.2). Catalysed by GTP diphosphokinase / guanosine-3',5'-bis(diphosphate) 3'-diphosphatase: spoT.
  GTP => dGTP. dGTP + Thioredoxin disulfide + H2O <=> GTP + Thioredoxin (R02020, EC 1.17.4.2). Catalysed by ribonucleotide reductase, class II: Pro_0815.
  IDP <=> ITP. ATP + IDP <=> ADP + ITP (R00722, EC 2.7.4.6). Catalysed by nucleoside-diphosphate kinase: ndk.
  ITP => IMP. ITP + H2O <=> IMP + Diphosphate (R00720, EC 3.6.1.66). Catalysed by XTP/dITP diphosphohydrolase: Pro_0311.
  ADP-ribose => D-Ribose 5-phosphate. ADP-ribose + H2O <=> AMP + D-Ribose 5-phosphate (R01054, EC 3.6.1.13, 3.6.1.-). Catalysed by ADP-ribose diphosphatase: Pro_0317.
  alpha-D-Ribose 1-phosphate <=> D-Ribose 5-phosphate (R01057, EC 5.4.2.2). Catalysed by phosphoglucomutase: pgm (Pro_0090).
  XTP => Xanthosine 5'-phosphate. XTP + H2O <=> Xanthosine 5'-phosphate + Diphosphate (R02720, EC 3.6.1.66). Catalysed by XTP/dITP diphosphohydrolase: Pro_0311.
  dIDP <=> dITP. ATP + dIDP <=> ADP + dITP (R03530, EC 2.7.4.6). Catalysed by nucleoside-diphosphate kinase: ndk.
  dITP => 2'-Deoxyinosine 5'-phosphate. dITP + H2O <=> 2'-Deoxyinosine 5'-phosphate + Diphosphate (R03531, EC 3.6.1.66). Catalysed by XTP/dITP diphosphohydrolase: Pro_0311.
  3'-AMP => Adenosine. 3'-AMP + H2O <=> Adenosine + Orthophosphate (R01562, EC 3.1.3.6). Catalysed by 5'/3'-nucleotidase: surE.
  Guanosine 3'-phosphate => Guanosine. Guanosine 3'-phosphate + H2O <=> Guanosine + Orthophosphate (R02148, EC 3.1.3.6). Catalysed by 5'/3'-nucleotidase: surE.
  Sulfate => Adenylyl sulfate. ATP + Sulfate <=> Diphosphate + Adenylyl sulfate (R00529, EC 2.7.7.4). Catalysed by sulfate adenylyltransferase: MET3 (Pro_0256).
  Adenylyl sulfate => 3'-Phosphoadenylyl sulfate. ATP + Adenylyl sulfate <=> ADP + 3'-Phosphoadenylyl sulfate (R00509, EC 2.7.1.25). Catalysed by adenylylsulfate kinase: cysC (Pro_0190).
  Adenylyl sulfate => P1,P4-Bis(5'-adenosyl)tetraphosphate. Adenylyl sulfate + ATP <=> Sulfate + P1,P4-Bis(5'-adenosyl)tetraphosphate (R01618, EC 2.7.7.53). Catalysed by sulfate adenylyltransferase (ADP) / ATP adenylyltransferase: APA2.

This pathway is Purine metabolism - Prochlorococcus marinus subsp. marinus CCMP1375.
KEGG pathway pma00230
Class: Metabolism > Nucleotide metabolism

Modules complete in this genome:
  De novo purine biosynthesis, PRPP + glutamine => IMP (M00048)
  Adenine ribonucleotide biosynthesis, IMP => ADP,ATP (M00049)
  Guanine ribonucleotide biosynthesis, IMP => GDP,GTP (M00050)
  PRPP biosynthesis, ribose-5P => PRPP (M00005)
